AGORA2 Candidatus Pelagibacter sp IMCC9063: Transport, periplasmatic
Organism: Candidatus Pelagibacter sp IMCC9063
122 reactions.

1. meso-2,6-Diaminoheptanedioate diffusion extracellular to periplasm (26DAP_Mtex)
   meso-2,6-Diaminoheptanedioate [extracellular space] <-> meso-2,6-Diaminoheptanedioate [periplasm]

2. meso-2,6-Diaminoheptanedioate transport via proton symport, reversible, periplasmatic (26DAPt2rpp)
   meso-2,6-Diaminoheptanedioate [periplasm] + H+ [periplasm] <-> meso-2,6-Diaminoheptanedioate [cytosol] + H+ [cytosol]

3. 4-hydroxybenzoate diffusion extracellular to periplasm (4HBZtex)
   4-hydroxybenzoate [extracellular space] <-> 4-hydroxybenzoate [periplasm]

4. 4-Hydroxybenzoate transport via proton symport, periplasmatic (4HBZt2pp)
   4-hydroxybenzoate [periplasm] + H+ [periplasm] <-> 4-hydroxybenzoate [cytosol] + H+ [cytosol]

5. 5-Methylthioadenosine diffusion extracellular to periplasm (5MTAtex)
   5-Methylthioadenosine [extracellular space] <-> 5-Methylthioadenosine [periplasm]

6. Transport of 5-S-Methyl-5-Thioadenosine, periplasmatic (5MTAtepp)
   5-Methylthioadenosine [periplasm] <-> 5-Methylthioadenosine [cytosol]

7. D-alanine diffusion extracellular to periplasm (ALA_Dtex)
   D-alanine [extracellular space] <-> D-alanine [periplasm]

8. D-Alanine Transport via Proton Symport, periplasmatic (DALAt2rpp)
   D-alanine [periplasm] + H+ [periplasm] <-> D-alanine [cytosol] + H+ [cytosol]

9. D-Arabinose diffusion extracellular to periplasm (ARAB_Dtex)
   D-Arabinose [extracellular space] <-> D-Arabinose [periplasm]

10. D-Arabinose transport via proton symport, periplasmatic (ARABDt2pp)
   D-Arabinose [periplasm] + H+ [periplasm] <-> D-Arabinose [cytosol] + H+ [cytosol]

11. L-aspartate diffusion extracellular to periplasm (ASP_Ltex)
   L-aspartate [extracellular space] <-> L-aspartate [periplasm]

12. L-aspartate transport via ABC system, periplasmatic (ASPabcpp), EC 3.6.3.21
   L-aspartate [periplasm] + ATP [cytosol] + H2O [cytosol] -> ADP [cytosol] + L-aspartate [cytosol] + H+ [cytosol] + phosphate [cytosol]

13. Biotin diffusion extracellular to periplasm (BTNtex)
   Biotin [extracellular space] <-> Biotin [periplasm]

14. Biotin transport via ABC system, periplasmatic (BTNabcpp)
   ATP [cytosol] + Biotin [periplasm] + H2O [cytosol] -> ADP [cytosol] + Biotin [cytosol] + H+ [cytosol] + phosphate [cytosol]

15. calcium(2+) diffusion extracellular to periplasm (CA2tex), EC 3.6.3.8
   calcium(2+) [extracellular space] <-> calcium(2+) [periplasm]

16. Calcium transport via proton antiport, irreversible, periplasmatic (CAt4ipp)
   calcium(2+) [periplasm] + H+ [cytosol] -> calcium(2+) [cytosol] + H+ [periplasm]

17. L-cysteinylglycine diffusion extracellular to periplasm (CGLYtex)
   L-cysteinylglycine [extracellular space] <-> L-cysteinylglycine [periplasm]

18. Cys-Gly Transport in via Proton Symport, periplasmatic (CGLYt3_2_pp)
   L-cysteinylglycine [periplasm] + 2 H+ [periplasm] -> L-cysteinylglycine [cytosol] + 2 H+ [cytosol]

19. Chloride diffusion extracellular to periplasm (CLtex)
   Chloride [extracellular space] <-> Chloride [periplasm]

20. Major Facilitator(MFS) TCDB:2.A.1.14.6, periplasmatic (r2137pp)
   Chloride [periplasm] <-> Chloride [cytosol]

21. carbon dioxide diffusion extracellular to periplasm (CO2tex)
   CO2 [extracellular space] <-> CO2 [periplasm]

22. CO2 Transporter via Diffusion, periplasmatic (CO2tpp)
   CO2 [periplasm] <-> CO2 [cytosol]

23. Co2+ diffusion extracellular to periplasm (COBALT2tex)
   Co2+ [extracellular space] <-> Co2+ [periplasm]

24. cobalt transport in/out via permease (no H+), periplasmatic (COBALTt5pp)
   Co2+ [cytosol] <-> Co2+ [periplasm]

25. Cu2+ diffusion extracellular to periplasm (CU2tex)
   Cu2+ [extracellular space] <-> Cu2+ [periplasm]

26. Copper transport via ABC system, periplasmatic (Cuabcpp)
   ATP [cytosol] + Cu2+ [periplasm] + H2O [cytosol] -> ADP [cytosol] + Cu2+ [cytosol] + H+ [cytosol] + phosphate [cytosol]

27. L-cysteine diffusion extracellular to periplasm (CYS_Ltex)
   L-cysteine [extracellular space] <-> L-cysteine [periplasm]

28. L-cysteine reversible transport via proton symport, periplasmatic (CYSt2rpp)
   L-cysteine [periplasm] + H+ [periplasm] <-> L-cysteine [cytosol] + H+ [cytosol]

29. laurate diffusion extracellular to periplasm (DDCAtex)
   laurate [extracellular space] <-> laurate [periplasm]

30. Fatty acid (dodecanoate) transport via facilitated irreversible diffusion, periplasmatic (DDCAtpp)
   laurate [periplasm] <-> laurate [cytosol]

31. Fe2+ diffusion extracellular to periplasm (FE2tex)
   Fe2+ [extracellular space] <-> Fe2+ [periplasm]

32. iron (II) transport via ABC system, periplasmatic (FE2abcpp)
   ATP [cytosol] + Fe2+ [periplasm] + H2O [cytosol] -> ADP [cytosol] + Fe2+ [cytosol] + H+ [cytosol] + phosphate [cytosol]

33. Fe3+ diffusion extracellular to periplasm (FE3tex)
   Fe3+ [extracellular space] <-> Fe3+ [periplasm]

34. iron (III) transport via ABC system, periplasmatic (FE3abcpp), EC 3.6.3.30
   ATP [cytosol] + Fe3+ [periplasm] + H2O [cytosol] -> ADP [cytosol] + Fe3+ [cytosol] + H+ [cytosol] + phosphate [cytosol]

35. Folate diffusion extracellular to periplasm (FOLtex)
   Folate [extracellular space] <-> Folate [periplasm]

36. FOLt, periplasmatic (FOLtpp)
   Folate [periplasm] + H+ [periplasm] <-> Folate [cytosol] + H+ [cytosol]

37. Fumarate diffusion extracellular to periplasm (FUMtex)
   Fumarate [extracellular space] <-> Fumarate [periplasm]

38. fumarate reversible transport via symport, periplasmatic (FUMt2rpp)
   Fumarate [periplasm] + H+ [periplasm] <-> Fumarate [cytosol] + H+ [cytosol]

39. L-glutamine diffusion extracellular to periplasm (GLN_Ltex)
   L-glutamine [extracellular space] <-> L-glutamine [periplasm]

40. L-glutamine transport via ABC system, periplasmatic (GLNabcpp), EC 3.6.3.21
   ATP [cytosol] + L-glutamine [periplasm] + H2O [cytosol] -> ADP [cytosol] + L-glutamine [cytosol] + H+ [cytosol] + phosphate [cytosol]

41. L-glutamate diffusion extracellular to periplasm (GLU_Ltex)
   L-glutamate [extracellular space] <-> L-glutamate [periplasm]

42. L-glutamate transport via ABC system, periplasmatic (GLUabcpp), EC 3.6.3.21
   ATP [cytosol] + L-glutamate [periplasm] + H2O [cytosol] -> ADP [cytosol] + L-glutamate [cytosol] + H+ [cytosol] + phosphate [cytosol]

43. glycine betaine diffusion extracellular to periplasm (GLYBtex)
   glycine betaine [extracellular space] <-> glycine betaine [periplasm]

44. Glycine betaine transport via ABC system, periplasmatic (GLYBabcpp)
   ATP [cytosol] + glycine betaine [periplasm] + H2O [cytosol] -> ADP [cytosol] + glycine betaine [cytosol] + H+ [cytosol] + phosphate [cytosol]

45. Glycerol 3-phosphate diffusion extracellular to periplasm (GLYC3Ptex)
   Glycerol 3-phosphate [extracellular space] <-> Glycerol 3-phosphate [periplasm]

46. glycerol-3-phosphate transport in via proton symport, periplasmatic (GLYC3Ptpp)
   Glycerol 3-phosphate [periplasm] + H+ [periplasm] <-> Glycerol 3-phosphate [cytosol] + H+ [cytosol]

47. Glycerol diffusion extracellular to periplasm (GLYCtex)
   Glycerol [extracellular space] <-> Glycerol [periplasm]

48. Glycerol Transport via Channel, periplasmatic (GLYCtpp)
   Glycerol [cytosol] <-> Glycerol [periplasm]

49. Guanine diffusion extracellular to periplasm (GUAtex)
   Guanine [extracellular space] <-> Guanine [periplasm]

50. guanine transport in via proton symport, periplasmatic (GUAt2pp)
   Guanine [periplasm] + H+ [periplasm] -> Guanine [cytosol] + H+ [cytosol]

51. Water diffusion extracellular to periplasm (H2Otex)
   H2O [extracellular space] <-> H2O [periplasm]

52. H2O Transport via Diffusion, periplasmatic (H2Otpp)
   H2O [periplasm] <-> H2O [cytosol]

53. L-histidine diffusion extracellular to periplasm (HIS_Ltex)
   L-histidine [extracellular space] <-> L-histidine [periplasm]

54. L-histidine reversible transport via proton symport, periplasmatic (HISt2rpp)
   H+ [periplasm] + L-histidine [periplasm] <-> H+ [cytosol] + L-histidine [cytosol]

55. Hypoxanthine diffusion extracellular to periplasm (HXANtex)
   Hypoxanthine [extracellular space] <-> Hypoxanthine [periplasm]

56. Hypoxanthine Transport, periplasmatic (HYXNtpp)
   Hypoxanthine [periplasm] <-> Hypoxanthine [cytosol]

57. proton diffusion extracellular to periplasm (Htex)
   H+ [extracellular space] <-> H+ [periplasm]

58. L-isoleucine diffusion extracellular to periplasm (ILE_Ltex)
   L-isoleucine [extracellular space] <-> L-isoleucine [periplasm]

59. L-isoleucine transport via ABC system, periplasmatic (ILEabcpp)
   ATP [cytosol] + H2O [cytosol] + L-isoleucine [periplasm] -> ADP [cytosol] + H+ [cytosol] + L-isoleucine [cytosol] + phosphate [cytosol]

60. potassium diffusion extracellular to periplasm (Ktex)
   potassium [extracellular space] <-> potassium [periplasm]

61. potassium transport via uniport reversible (facilitated diffusion), periplasmatic (Kt1rpp)
   potassium [periplasm] <-> potassium [cytosol]

62. potassium proton antiporter irreversible, periplasmatic (Kt3pp)
   H+ [periplasm] + potassium [cytosol] -> H+ [cytosol] + potassium [periplasm]

63. L-leucine diffusion extracellular to periplasm (LEU_Ltex)
   L-leucine [extracellular space] <-> L-leucine [periplasm]

64. L-leucine transport via ABC system, periplasmatic (LEUabcpp)
   ATP [cytosol] + H2O [cytosol] + L-leucine [periplasm] -> ADP [cytosol] + H+ [cytosol] + L-leucine [cytosol] + phosphate [cytosol]

65. L-lysine diffusion extracellular to periplasm (LYS_Ltex)
   L-lysine [extracellular space] <-> L-lysine [periplasm]

66. L-lysine transport out via proton antiport reversible, periplasmatic (LYSt3rpp)
   H+ [periplasm] + L-lysine [cytosol] <-> H+ [cytosol] + L-lysine [periplasm]

67. L-methionine diffusion extracellular to periplasm (MET_Ltex)
   L-methionine [extracellular space] <-> L-methionine [periplasm]

68. L-methionine reversible transport via proton symport, periplasmatic (METt2rpp)
   H+ [periplasm] + L-methionine [periplasm] <-> H+ [cytosol] + L-methionine [cytosol]

69. magnesium diffusion extracellular to periplasm (MG2tex)
   magnesium [extracellular space] <-> magnesium [periplasm]

70. magnesium transport via ABC system, periplasmatic (MG2abcpp)
   ATP [cytosol] + H2O [cytosol] + magnesium [periplasm] -> ADP [cytosol] + H+ [cytosol] + magnesium [cytosol] + phosphate [cytosol]

71. Mn2+ diffusion extracellular to periplasm (MN2tex)
   Mn2+ [extracellular space] <-> Mn2+ [periplasm]

72. manganese transport in via proton symport, periplasmatic (MNt2pp)
   H+ [periplasm] + Mn2+ [periplasm] -> H+ [cytosol] + Mn2+ [cytosol]

73. Menaquinone 7 diffusion extracellular to periplasm (MQN7tex)
   Menaquinone 7 [extracellular space] <-> Menaquinone 7 [periplasm]

74. Menaquinone secretion (menaquinone 7), periplasmatic (MK7tepp)
   Menaquinone 7 [periplasm] -> Menaquinone 7 [cytosol]

75. Sodium diffusion extracellular to periplasm (NA1tex)
   Sodium [extracellular space] <-> Sodium [periplasm]

76. Sodium Proton Antiporter (H:Na Is 1:1), periplasmatic (NAt3_1pp)
   H+ [periplasm] + Sodium [cytosol] <-> H+ [cytosol] + Sodium [periplasm]

77. Transport of Ammonium ion, periplasmatic (NH4tbpp)
   Ammonium [periplasm] <-> Ammonium [cytosol]

78. Ammonium diffusion extracellular to periplasm (NH4tex)
   Ammonium [extracellular space] <-> Ammonium [periplasm]

79. O2 transport in via diffusion, periplasmatic (O2t5ipp)
   O2 [periplasm] -> O2 [cytosol]

80. O2 diffusion extracellular to periplasm (O2tex)
   O2 [extracellular space] <-> O2 [periplasm]

81. octadecanoate (n-C18:0) diffusion extracellular to periplasm (OCDCAtex)
   octadecanoate (n-C18:0) [extracellular space] <-> octadecanoate (n-C18:0) [periplasm]

82. Octadecanoate transport via proton symport, periplasmatic (OCDCAt2pp)
   H+ [periplasm] + octadecanoate (n-C18:0) [periplasm] -> H+ [cytosol] + octadecanoate (n-C18:0) [cytosol]

83. Oxalate secretion by diffusion, periplasmatic (OXAtepp)
   oxalate(2-) [cytosol] -> oxalate(2-) [periplasm]

84. oxalate(2-) diffusion extracellular to periplasm (OXAtex)
   oxalate(2-) [extracellular space] <-> oxalate(2-) [periplasm]

85. Protoheme diffusion extracellular to periplasm (PHEMEtex)
   Protoheme [extracellular space] <-> Protoheme [periplasm]

86. Heme transport via ABC system, periplasmatic (HEMEtipp)
   ATP [cytosol] + H2O [cytosol] + Protoheme [periplasm] -> ADP [cytosol] + H+ [cytosol] + Protoheme [cytosol] + phosphate [cytosol]

87. L-phenylalanine diffusion extracellular to periplasm (PHE_Ltex)
   L-phenylalanine [extracellular space] <-> L-phenylalanine [periplasm]

88. L-phenylalanine reversible transport via proton symport, periplasmatic (PHEt2rpp)
   H+ [periplasm] + L-phenylalanine [periplasm] <-> H+ [cytosol] + L-phenylalanine [cytosol]

89. phosphate transport via ABC system, periplasmatic (PIabcpp)
   ATP [cytosol] + H2O [cytosol] + phosphate [periplasm] -> ADP [cytosol] + H+ [cytosol] + 2 phosphate [cytosol]

90. hydrogenphosphate diffusion extracellular to periplasm (PItex)
   phosphate [extracellular space] <-> phosphate [periplasm]

91. L-proline diffusion extracellular to periplasm (PRO_Ltex)
   L-proline [extracellular space] <-> L-proline [periplasm]

92. L-proline transport via ABC system, periplasmatic (PROabcpp)
   ATP [cytosol] + H2O [cytosol] + L-proline [periplasm] -> ADP [cytosol] + H+ [cytosol] + phosphate [cytosol] + L-proline [cytosol]

93. Putrescine diffusion extracellular to periplasm (PTRCtex)
   Putrescine [extracellular space] <-> Putrescine [periplasm]

94. putrescine excretion (cytosol to extracellular), periplasmatic (PTRCtex2pp)
   Putrescine [cytosol] -> Putrescine [periplasm]

95. Riboflavin diffusion extracellular to periplasm (RIBFLVtex)
   Riboflavin [extracellular space] <-> Riboflavin [periplasm]

96. riboflavin transport in via proton symport reversible, periplasmatic (RIBFLVt2rpp)
   H+ [periplasm] + Riboflavin [periplasm] <-> H+ [cytosol] + Riboflavin [cytosol]

97. L-serine diffusion extracellular to periplasm (SER_Ltex)
   L-serine [extracellular space] <-> L-serine [periplasm]

98. L-serine reversible transport via proton symport, periplasmatic (SERt2rpp)
   H+ [periplasm] + L-serine [periplasm] <-> H+ [cytosol] + L-serine [cytosol]

99. Siroheme diffusion extracellular to periplasm (SHEMEtex)
   Siroheme [extracellular space] <-> Siroheme [periplasm]

100. Siroheme transport via ABC system, periplasmatic (SHEMEabcpp)
   ATP [cytosol] + H2O [cytosol] + Siroheme [periplasm] -> ADP [cytosol] + H+ [cytosol] + phosphate [cytosol] + Siroheme [cytosol]

101. sulfate diffusion extracellular to periplasm (SO4tex)
   sulfate [extracellular space] <-> sulfate [periplasm]

102. sulfate transport in via proton symport, periplasmatic (SO4t2pp)
   H+ [periplasm] + sulfate [periplasm] <-> H+ [cytosol] + sulfate [cytosol]

103. Spermidine diffusion extracellular to periplasm (SPMDtex)
   Spermidine [extracellular space] <-> Spermidine [periplasm]

104. spermidine excretion (cytosol to extracellular), periplasmatic (SPMDtex2pp)
   Spermidine [cytosol] -> Spermidine [periplasm]

105. Succinate diffusion extracellular to periplasm (SUCCtex)
   Succinate [extracellular space] <-> Succinate [periplasm]

106. succinate transport via proton symport, periplasmatic (SUCCt2rpp)
   H+ [periplasm] + Succinate [periplasm] <-> H+ [cytosol] + Succinate [cytosol]

107. Thiamin diffusion extracellular to periplasm (THMtex)
   Thiamin [extracellular space] <-> Thiamin [periplasm]

108. Thiamine Transport in via Proton Antiport, periplasmatic (THMt3pp)
   H+ [cytosol] + Thiamin [periplasm] <-> H+ [periplasm] + Thiamin [cytosol]

109. Thymidine diffusion extracellular to periplasm (THYMDtex)
   Thymidine [extracellular space] <-> Thymidine [periplasm]

110. Thymidine Transport in via Proton Symport Reversible, periplasmatic (THMDt2rpp)
   H+ [periplasm] + Thymidine [periplasm] <-> H+ [cytosol] + Thymidine [cytosol]

111. L-tryptophan diffusion extracellular to periplasm (TRP_Ltex)
   L-tryptophan [extracellular space] <-> L-tryptophan [periplasm]

112. L-tryptophan reversible transport via proton symport, periplasmatic (TRPt2rpp)
   H+ [periplasm] + L-tryptophan [periplasm] <-> H+ [cytosol] + L-tryptophan [cytosol]

113. tetradecanoate (n-C14:0) diffusion extracellular to periplasm (TTDCAtex)
   tetradecanoate (n-C14:0) [extracellular space] <-> tetradecanoate (n-C14:0) [periplasm]

114. Tetradecanoate transport via proton symport, periplasmatic (TTDCAt2pp)
   H+ [periplasm] + tetradecanoate (n-C14:0) [periplasm] -> H+ [cytosol] + tetradecanoate (n-C14:0) [cytosol]

115. L-tyrosine diffusion extracellular to periplasm (TYR_Ltex)
   L-tyrosine [extracellular space] <-> L-tyrosine [periplasm]

116. L-tyrosine reversible transport via proton symport, periplasmatic (TYRt2rpp)
   H+ [periplasm] + L-tyrosine [periplasm] <-> H+ [cytosol] + L-tyrosine [cytosol]

117. Urea diffusion extracellular to periplasm (UREAtex)
   Urea [extracellular space] <-> Urea [periplasm]

118. Urea Transport via Facilitate Diffusion, periplasmatic (UREAtpp)
   Urea [periplasm] <-> Urea [cytosol]

119. L-valine diffusion extracellular to periplasm (VAL_Ltex)
   L-valine [extracellular space] <-> L-valine [periplasm]

120. L-valine transport via ABC system, periplasmatic (VALabcpp)
   ATP [cytosol] + H2O [cytosol] + L-valine [periplasm] -> ADP [cytosol] + H+ [cytosol] + phosphate [cytosol] + L-valine [cytosol]

121. Zinc diffusion extracellular to periplasm (ZN2tex)
   Zinc [extracellular space] <-> Zinc [periplasm]

122. zinc transport via ABC system, periplasmatic (ZNabcpp), EC 3.6.3.5
   ATP [cytosol] + H2O [cytosol] + Zinc [periplasm] -> ADP [cytosol] + H+ [cytosol] + phosphate [cytosol] + Zinc [cytosol]